output_orthofinder_from_HS (PaulineGHG/aucomana): folate transformations I
Organism: an organism or community that the file does not name
8 reactions and 7 genes.

reaction | equation | compartment | EC | gene rule | PMID
1.5.1.20-RXN: 5,10-methylenetetrahydrofolate reductase | a 5-methyltetrahydrofolate + NAD(P)+ <-> a 5,10-methylenetetrahydrofolate + NAD(P)H + H+ | cytosol | - | SF4019 | -
GCVMULTI-RXN: glycine cleavage system H protein | glycine + a tetrahydrofolate + NAD+ <-> a 5,10-methylenetetrahydrofolate + ammonium + CO2 + NADH | cytosol | - | SF2890 | -
GLYOHMETRANS-RXN: serine hydroxymethyltransferase | L-serine + a tetrahydrofolate <-> a 5,10-methylenetetrahydrofolate + glycine + H2O | cytosol | - | SF2598 | -
METHYLENETHFDEHYDROG-NADP-RXN: methylenetetrahydrofolate dehydrogenase/methenyltetrahydrofolate cyclohydrolase | a 5,10-methylenetetrahydrofolate + NADP+ <-> a 5,10-methenyltetrahydrofolate + NADPH | cytosol | - | SF0460 | -
METHENYLTHFCYCLOHYDRO-RXN: methylenetetrahydrofolate dehydrogenase/methenyltetrahydrofolate cyclohydrolase | a 5,10-methenyltetrahydrofolate + H2O <-> an N10-formyltetrahydrofolate + H+ | cytosol | - | SF0460 | -
FORMYLTHFDEFORMYL-RXN: formyltetrahydrofolate deformylase | an N10-formyltetrahydrofolate + H2O -> a tetrahydrofolate + formate + H+ | cytosol | - | SF1232 | -
5-FORMYL-THF-CYCLO-LIGASE-RXN: 5,10-methenyltetrahydrofolate synthetase | a (6S)-5-formyltetrahydrofolate + ATP -> a 5,10-methenyltetrahydrofolate + ADP + phosphate | cytosol | - | SF2897 | -
HOMOCYSMETB12-RXN: methionine synthase | L-homocysteine + a 5-methyltetrahydrofolate -> L-methionine + a tetrahydrofolate | cytosol | - | SF4085 | -

Genes: SF4019, SF2897, SF1232, SF2890, SF2598, SF4085, SF0460